One subsystem of Path2Models BMID000000140784, a genome-scale metabolic model of Bacillus clausii (strain KSM-K16): 5 reactions and 4 genes.
The model assigns no subsystems; reactions are grouped by the KEGG pathway of their KEGG reaction, so a group may be only a fragment of its pathway. Arrows are two-way because the pipeline did not curate directions.

1. 2-Hydroxy-5-methyl-cis,cis-muconate 2-Oxo-5-methyl-cis-muconate isomerase, EC 5.3.2.-
   2-Hydroxy-5-methyl-cis,cis-muconate <-> 5-methyl-2-oxo-3-hexene-1,6-dioate  (intracellular)
   Genes: ABC0586 or ABC3905

2. acetaldehyde:NAD+ oxidoreductase (CoA-acetylating), EC 1.2.1.10
   H(+) + NADH(2-) + acetyl-CoA(4-) <-> CoA + acetaldehyde + NAD(+)  (intracellular)

3. R05297, EC 4.2.1.132, 4.2.1.80
   2-Hydroxy-cis-hex-2,4-dienoate + H2O <-> 4-hydroxy-2-oxohexanoate  (intracellular)

4. R05298, EC 4.1.3.-, 4.1.3.39
   pyruvate + propanal <-> 4-hydroxy-2-oxohexanoate  (intracellular)

5. R02601, EC 4.2.1.-, 4.2.1.80
   H2O + 2-Hydroxy-2,4-pentadienoate <-> 4-hydroxy-2-oxopentanoate  (intracellular)
   Genes: MetaCyc_GHMP_1168_MONOMER or MetaCyc_GHMP_1556_MONOMER

Genes: ABC0586, ABC3905, MetaCyc_GHMP_1168_MONOMER, MetaCyc_GHMP_1556_MONOMER

Subsystem: Xylene degradation